KBase model GCF_000012765.1: Terpenoid backbone biosynthesis
Organism: Mycoplasma capricolum subsp. capricolum ATCC 27343
9 reactions.
The model file names no subsystems; reactions are grouped by the subsystem or pathway that their identifiers have in BiGG, VMH, KEGG or MetaCyc, so a group may be only a fragment of its pathway.

1. (R)-Mevalonate:NADP+ oxidoreductase (CoA acylating), EC 1.1.1.34
   2 NADPH + 2 H+ + HMG-CoA -> 2 NADP + CoA + Mevalonic acid  (cytosol)
   KEGG R02082

2. ATP:(R)-mevalonate 5-phosphotransferase, EC 2.7.1.36
   ATP + Mevalonic acid -> ADP + H+ + 5-phosphomevalonate  (cytosol)
   KEGG R02245

3. ATP:(R)-5-phosphomevalonate phosphotransferase, EC 2.7.4.2
   ATP + H+ + 5-phosphomevalonate -> ADP + 5-diphosphomevalonate  (cytosol)
   KEGG R03245

4. ATP:(R)-5-diphosphomevalonate carboxy-lyase (adding ATP; isopentenyl-diphosphate-forming), EC 4.1.1.33
   ATP + 5-diphosphomevalonate -> ADP + Phosphate + CO2 + Isopentenyldiphosphate  (cytosol)
   KEGG R01121

5. Geranyl-diphosphate:isopentenyl-diphosphate geranyltrans-transferase, EC 2.5.1.10
   Isopentenyldiphosphate + Geranyldiphosphate -> PPi + H+ + Farnesyldiphosphate  (cytosol)
   KEGG R02003

6. Undecaprenyl diphosphate synthase, EC 2.5.1.31
   8 Isopentenyldiphosphate + Farnesyldiphosphate -> 8 PPi + 8 H+ + Bactoprenyl diphosphate  (cytosol)

7. (2E,6E)-farnesyl-diphosphate:isopentenyl-diphosphate farnesyltranstransferase (adding 3 isopentenyl units), EC 2.5.1.83
   3 Isopentenyldiphosphate + Farnesyldiphosphate -> 3 PPi + 3 H+ + all-trans-Hexaprenyl diphosphate  (cytosol)
   KEGG R09245

8. Dimethylallyl-diphosphate:isopentenyl-diphosphate, EC 2.5.1.1
   Isopentenyldiphosphate + DMAPP -> PPi + H+ + Geranyldiphosphate  (cytosol)
   KEGG R01658

9. Isopentenyl-diphosphate delta3-delta2-isomerase, EC 5.3.3.2
   Isopentenyldiphosphate -> DMAPP  (cytosol)
   KEGG R01123